One subsystem of SRR9205809.asm1 (Gibbons-Lab/2021_microbiome_course_data), a genome-scale metabolic model of an organism or community that the file does not name: 4 reactions and 6 genes.
The model file names no subsystems; reactions are grouped by the subsystem or pathway that their identifiers have in BiGG, VMH, KEGG or MetaCyc, so a group may be only a fragment of its pathway.

1. Fatty acid biosynthesis (n-C14:1)
   Dodecanoyl-ACP (n-C12:0ACP) + 2 H+ + Malonyl-[acyl-carrier protein] + Nicotinamide adenine dinucleotide phosphate - reduced -> Acyl carrier protein + CO2 + H2O + Nicotinamide adenine dinucleotide phosphate + Cis-tetradec-7-enoyl-[acyl-carrier protein] (n-C14:1)  (cytosol)
   Genes: (k141_13_20 and k141_13_54 and k141_66_127) or (k141_13_20 and k141_13_54 and k141_52_57 and k141_66_127)

2. B-ketoacyl synthetase (octadecanoate), EC 2.3.1.41
   Acetyl-CoA + 23 H+ + 8 Malonyl CoA + 16 Nicotinamide adenine dinucleotide phosphate - reduced -> 8 CO2 + 9 Coenzyme A + 7 H2O + 16 Nicotinamide adenine dinucleotide phosphate + Octadecanoate (n-C18:0)  (cytosol)
   Genes: (k141_13_54 and k141_48_116 and k141_52_57 and k141_66_127) or (k141_13_54 and k141_48_116 and k141_52_57 and k141_65_264 and k141_66_127)

3. B-ketoacyl synthetase (n-C18:1)
   Acetyl-CoA + 22 H+ + 8 Malonyl CoA + 15 Nicotinamide adenine dinucleotide phosphate - reduced -> 8 CO2 + 9 Coenzyme A + 7 H2O + 15 Nicotinamide adenine dinucleotide phosphate + Octadecenoate (n-C18:1)  (cytosol)
   Genes: (k141_13_54 and k141_48_116 and k141_52_57 and k141_66_127) or (k141_13_54 and k141_48_116 and k141_52_57 and k141_65_264 and k141_66_127)

4. B-ketoacyl synthetase (n-C16:1)
   Acetyl-CoA + 19 H+ + 7 Malonyl CoA + 13 Nicotinamide adenine dinucleotide phosphate - reduced -> 7 CO2 + 8 Coenzyme A + 6 H2O + Hexadecenoate (n-C16:1) + 13 Nicotinamide adenine dinucleotide phosphate  (cytosol)
   Genes: (k141_13_54 and k141_48_116 and k141_52_57 and k141_66_127) or (k141_13_54 and k141_48_116 and k141_52_57 and k141_65_264 and k141_66_127)

Subsystem: Fatty acid synthesis